# Cardiolipin Biosynthesis CL(12:0(3-OH)/14:0(3-OH)/12:0(3-OH)/14:0(3-OH)) (SMP0673140)

Organism: Aeromonas media WS
Category: Metabolite Pathway / Metabolic
Propagated by homology from SMP0641369

## Summary
Phospholipids are membrane components in E. coli. The major phospholipids of E. coli are phosphatidylethanolamine, phosphatidylglycerol, and cardiolipin. All phospholipids contain sn-glycerol-3-phosphate esterified with fatty acids at the sn-1 and sn-2 positions. The reaction starts from a glycerone phosphate (dihydroxyacetone phosphate) produced in glycolysis. The glycerone phosphate is transformed into an sn-glycerol 3-phosphate (glycerol 3 phosphate) by NADPH-driven glycerol-3-phosphate dehydrogenase. sn-Glycerol 3-phosphate is transformed to a 1-acyl-sn-glycerol 3-phosphate (lysophosphatidic acid). This can be achieved by an sn-glycerol-3-phosphate acyltransferase that interacts either with a long-chain acyl-CoA or with an acyl-[acp]. The 1-acyl-sn-glycerol 3-phosphate is transformed into a 1,2-diacyl-sn-glycerol 3-phosphate (phosphatidic acid) through a 1-acylglycerol-3-phosphate O-acyltransferase. This compound is then converted into a CPD-diacylglycerol through a CTP phosphatidate cytididyltransferase. CPD-diacylglycerol can be transformed either into an L-1-phosphatidylserine or an L-1-phosphatidylglycerol-phosphate through a phosphatidylserine synthase or a phosphatidylglycerophosphate synthase, respectively. The L-1-phosphatidylserine transforms into L-1-phosphatidylethanolamine through a phosphatidylserine decarboxylase. On the other hand, L-1-phosphatidylglycerol-phosphate gets transformed into an L-1-phosphatidyl-glycerol through a phosphatidylglycerophosphatase. These 2 products combine to produce a cardiolipin and an ethanolamine. The L-1 phosphatidyl-glycerol can also interact with cardiolipin synthase resulting in a glycerol and a cardiolipin.